AGORA2 Escherichia coli KTE183: Glutamate metabolism
Organism: Escherichia coli KTE183
12 reactions and 22 genes.

1. D-Glutamate hydro-lyase (cyclizing) (GLUHL)
   D-Glutamate <-> 5-Oxo-D-proline + H2O  (cytosol)
   Genes: A13C_RS15490

2. glutamate racemase (GLUR), EC 5.1.1.3
   D-Glutamate <-> L-glutamate  (cytosol)
   Genes: 1181729.3.3293.peg

3. 4-aminobutyrate transaminase (ABTAr), EC 2.6.1.19
   4-Aminobutanoate + 2-Oxoglutarate <-> L-glutamate + Succinic semialdehyde  (cytosol)
   Genes: A13C_RS15165

4. L-Alanine Transaminase (ALATA_L), EC 2.6.1.2
   2-Oxoglutarate + L-alanine <-> L-glutamate + Pyruvate  (cytosol)
   Genes: 1181729.3.1408.peg

5. ATP:L-glutamate 1-phosphotransferase (G1PT)
   ATP + L-glutamate + H+ <-> ADP + L-Glutamyl 1-phosphate  (cytosol)
   Genes: A13C_RS13835 or WP_000111269.1

6. Glutamine Synthetase (GLNS), EC 6.3.1.2
   ATP + L-glutamate + Ammonium -> ADP + L-glutamine + H+ + phosphate  (cytosol)
   Genes: 1181729.3.3189_18.peg

7. glutaminase (GLUN), EC 1.4.1.13, 1.4.7.1, 3.5.1.2, 3.5.1.38, 4.3.3.6, 6.3.4.2, 6.3.5.2, 6.3.5.4, 6.3.5.5
   L-glutamine + H2O -> L-glutamate + Ammonium  (cytosol)
   Genes: 1181729.3.4335.peg or 1181729.3.547.peg

8. Glutamate Decarboxylase (GLUDC), EC 4.1.1.15
   L-glutamate + H+ -> 4-Aminobutanoate + CO2  (cytosol)
   Genes: (A13C_RS10235 or A13C_RS21020) or (WP_000978629.1 or WP_001295380.1)

9. L-Glutamate:NADP+ oxidoreductase (transaminating) (GLUOX), EC 1.4.1.13
   2 L-glutamate + NADP+ <-> 2-Oxoglutarate + L-glutamine + H+ + NADPH  (cytosol)
   Genes: (A13C_RS11760 or A13C_RS15430) and A13C_RS11765

10. glutamate synthase (NADH2) (GLUSx), EC 1.4.1.13
   2-Oxoglutarate + L-glutamine + H+ + NADH -> 2 L-glutamate + NAD+  (cytosol)
   Genes: 1181729.3.1559_2.peg or 1181729.3.1697_2.peg or 1181729.3.1998_2.peg or 1181729.3.2498_1.peg or 1181729.3.2499_2.peg

11. 1-pyrroline-5-carboxylate dehydrogenase (P5CD), EC 1.5.1.12
   1-Pyrroline-5-carboxylate + 2 H2O + NAD+ -> L-glutamate + H+ + NADH  (cytosol)
   Genes: A13C_RS00395

12. 1-pyrroline-5-carboxylate dehydrogenase (PUTA3), EC 1.5.1.12
   L-Glutamate 5-semialdehyde + H2O + NAD+ -> L-glutamate + 2 H+ + NADH  (cytosol)
   Genes: A13C_RS00395